SRR9206025.asm1 (Gibbons-Lab/2021_microbiome_course_data): genome-scale metabolic model of an organism or community that the file does not name
File SRR9206025.asm1.xml.gz in the GitHub repository Gibbons-Lab/2021_microbiome_course_data.
Description: This model was built with CarveMe version 1.5.1

The model has 2486 reactions, 1497 metabolites and 771 genes. Metabolites by compartment: cytosol 1000, periplasm 251, extracellular space 246.
The model file names no subsystems; reactions are grouped by the subsystem or pathway that their identifiers have in BiGG, VMH, KEGG or MetaCyc, so a group may be only a fragment of its pathway.

Subsystems (reactions, genes):
- Exchange and demand reactions: 241, 0
- Transport, Inner Membrane: 202, 86
- Transport: 149, 89
- Alternate Carbon Metabolism: 127, 121
- Nucleotide Salvage Pathway: 119, 61
- Cofactor and Prosthetic Group Biosynthesis: 115, 106
- Glycerophospholipid metabolism: 105, 15
- PHAs Metabolism: 95, 3
- Transport, Outer Membrane Porin: 73, 5
- Amino Acid Metabolism: 53, 24
- Fatty Acid Metabolism: 48, 13
- Inorganic Ion Transport and Metabolism: 48, 53
- Nucleotide Metabolism: 47, 19
- Reactions with no subsystem: 46, 34
- Cell Envelope Biosynthesis: 43, 34
- Transport, extracellular: 39, 32
- Transport, Outer Membrane: 34, 8
- Murein Recycling: 33, 17
- Glycolysis / Gluconeogenesis: 29, 50
- Arginine and proline metabolism: 28, 20
- Membrane Lipid Metabolism: 28, 15
- Purine and Pyrimidine Biosynthesis: 28, 30
- Methionine Metabolism: 27, 22
- Oxidative Phosphorylation: 24, 37
- Cofactor and Prosthetic Group Metabolism: 22, 26
- Valine, leucine, and isoleucine metabolism: 21, 22
- Tyrosine, Tryptophan, and Phenylalanine Metabolism: 21, 28
- Pyrimidine metabolism: 21, 8
- Folate Metabolism: 18, 17
- Histidine metabolism: 18, 18
- Cysteine Metabolism: 17, 28
- Pyruvate metabolism: 17, 24
- Amino acids and related molecules: 17, 14
- Butanoate metabolism: 16, 17
- Citric Acid Cycle: 16, 20
- Glycine and Serine Metabolism: 15, 19
- Threonine and Lysine Metabolism: 15, 22
- Pentose phosphate pathway: 15, 17
- Murein Biosynthesis: 15, 9
- Transport, solvent extrusion: 14, 5
- Nitrogen metabolism: 12, 11
- Lipid Metabolism: 11, 6
- Purine metabolism: 11, 7
- Carbohydrates and related molecules: 11, 9
- Xenobiotic tolerance: 11, 5
- ATP-driven transport: 10, 6
- Lysine metabolism: 9, 5
- Lipids: 9, 8
- Alanine and Aspartate Metabolism: 9, 13
- Glutamate metabolism: 9, 16
- Fructose and mannose metabolism: 8, 12
- Carbohydrate Metabolism: 8, 5
- Energy Production and Conversion: 8, 7
- Nucleotides: 8, 7
- Polyprenyl Metabolism: 8, 4
- Metabolite Repair: 8, 2
- Lysine biosynthesis: 7, 4
- Valine, leucine and isoleucine degradation: 7, 6
- Redox Metabolism: 7, 8
- Glycine, serine and threonine metabolism: 7, 9
- Fatty acid activation: 7, 5
- Central Metabolism: 6, 8
- Secondary transporters: 6, 7
- Selenoamino acid metabolism: 6, 6
- Methylglyoxal Metabolism: 6, 10
- Folate biosynthesis: 6, 4
- Iron uptake and metabolism: 6, 3
- Transport, ABC system: 5, 4
- Fatty Acid Degradation: 5, 6
- Propanoate metabolism: 5, 6
- Glyoxylate Metabolism: 5, 3
- Xylan Metabolism: 5, 4
- Anaplerotic Reactions: 5, 5
- NAD Metabolism: 5, 3
- Nucleotides and nucleic acids: 4, 3
- Pentose and glucuronate interconversions: 4, 3
- TCA cycle: 4, 10
- Alginate biosynthesis: 4, 2
- Aromatic Compound degradation: 4, 2
- Starch and sucrose metabolism: 4, 7
- Transport of unknown mechanism: 4, 1
- Heavy Metal Tolerance: 4, 3
- Galactose metabolism: 4, 4
- Membrane bioenergetics: 4, 4
- Fatty acid synthesis: 4, 8
- Vitamins and Cofactor Biosynthesis: 4, 2
- Amino acid metabolism: Valine, Leucine and Isoleucine biosynthesis: 3, 3
- Riboflavin metabolism: 3, 4
- Stickland Reaction: 3, 3
- Nicotinate and nicotinamide metabolism: 3, 3
- Alternate Carbon and Nitrogen source, Amines and Polyamines Metabolism: 3, 1
- Glyoxylate and dicarboxylate metabolism: 3, 5
- One carbon pool by folate: 3, 4
- Pyrimidine catabolism: 3, 3
- Oxidoreduction of electron transfer metabolites: 3, 4
- Terpenoid backbone biosynthesis: 3, 3
- Mannan Metabolism: 3, 1
- Inositol phosphate metabolism: 3, 3
- Pantothenate and CoA biosynthesis: 2, 2
- Ubiquinone and other terpenoid-quinone biosynthesis: 2, 2
- aminophosphonate metabolism: 2, 3
- Phosphonate and phosphinate metabolism: 2, 2
- Thiamine metabolism: 2, 2
- Coenzymes and prosthetic groups: 2, 2
- Purine metabolism (De novo): 2, 2
- Phenylalanine, tyrosine and tryptophan biosynthesis: 2, 3
- beta-Alanine metabolism: 2, 2
- Sulfur metabolism: 2, 2
- ROS Detoxification: 2, 2
- Photosynthesis: 2, 2
- Glucan Metabolism: 2, 2
- Glutathione metabolism: 2, 2
- Nitrite metabolism: 2, 2
- Channel-type facilitator: 2, 5
- Cell Wall/Membrane/Envelope Metabolism: 2, 2
- Biomass and maintenance functions: 2, 2
- Gluconeogenesis: 2, 1
- Vitamin B6 metabolism: 2, 1
- Inorganic polyphosphates metabolism: 2, 1
- Aminosugar metabolism: 2, 5
- Alternate Carbon: 1, 1
- Alternate Carbon, Butanediol Metabolism: 1, 2
- Amino acid metabolism: Cysteine and Methionine metabolism: 1, 1
- IMP Biosynthesis: 1, 2
- Glycerolipid metabolism: 1, 3
- 1 2 Propanediol Catabolism: 1, 1
- Urea cycle/amino group metabolism: 1, 1
- Alanine, aspartate and glutamate metabolism: 1, 1
- Cell Envelope Biosynthesis, Cellulose Metabolism: 1, 1
- Alternate Carbon and Nitrogen source, Nucleotide Metabolism: 1, 0
- Other Amino Acid Metabolism: 1, 1
- Other function: 1, 1
- Alternate Carbon and Nitrogen source, D Amino acids Metabolism: 1, 0
- Pyrimidine Biosynthesis: 1, 1
- Alternate Carbon, Ascorbate and Aldarate Metabolism: 1, 1
- Methionine Salvage: 1, 0
- Energy Metabolism: 1, 2
- Methane metabolism: 1, 2
- Phosphate and sulfur: 1, 0
- Cholesterol metabolism: 1, 3
- Lysine degradation: 1, 0
- Vitamin B12 and protoheme metabolism: 1, 1
- Photorespiration/Glyoxylate Degredation: 1, 1
- Calvin cycle/Pentose phosphate pathway: 1, 1
- Hydrogen production: 1, 2
- Teichoic acid biosynthesis: 1, 1
- Sulfite metabolism: 1, 0
- Citrate cycle (TCA cycle): 1, 1
- Fatty acid elongation: 1, 5
- L-alpha-aminoadipic acid (L-AAA) biosynthesis: 1, 0
- Laminarine Metabolism: 1, 2
- Cofactor and Prosthetic Group Biosynthesis, Terpenoid backbone biosynthesis: 1, 1
- Cofactor biosynthesis: Folate biosynthesis: 1, 2
- Other: 1, 0
- Aromatic Compounds Degradation, Phenylacetyl CoA Catabolom: 1, 0
- CoA Biosynthesis: 1, 1
- Translation: 1, 2
- Pyridoxine Metabolism: 1, 1
- Raffinose Metabolism: 1, 1
- Glycogen and sucrose metabolism: 1, 1
- FUM transport: 1, 1
- Thiamin Biosynthesis: 1, 1
- Tryptophan metabolism: 1, 4

Biomass reaction Biomass reaction: 0.000223 10-Formyltetrahydrofolate + 0.513689 L-Alanine + 0.000223 S-Adenosyl-L-methionine + 0.295792 L-Arginine + 0.241055 L-Asparagine + 0.241055 L-Aspartate + 54.1248 ATP + 0.005205 Calcium + 0.005205 Chloride + 0.000576 Coenzyme A + 0.0001 Co2+ + 0.133508 CTP + 0.000709 Copper + 0.09158 L-Cysteine + 0.026166 DATP + 0.027017 DCTP + 0.027017 DGTP + 0.026166 DTTP + 0.000223 Flavin adenine dinucleotide oxidized + 0.006715 Fe2+ + 0.007808 Iron (Fe3+) + 0.26316 L-Glutamine + 0.26316 L-Glutamate + 0.612638 Glycine + 0.215096 GTP + 48.6015 H2O + 0.094738 L-Histidine + 0.290529 L-Isoleucine + 0.195193 Potassium + 0.450531 L-Leucine + 0.343161 L-Lysine + 0.153686 L-Methionine + 0.008675 Magnesium + 0.000223 5,10-Methylenetetrahydrofolate + 0.000691 Manganese + 0.0001 Menaquinol 8 + 0.001831 Nicotinamide adenine dinucleotide + 0.000447 Nicotinamide adenine dinucleotide phosphate + 0.185265 L-Phenylalanine + 0.221055 L-Proline + 0.000223 Pyridoxal 5'-phosphate + 0.000223 Riboflavin C17H20N4O6 + 0.215792 L-Serine + 0.004338 Sulfate + 0.000223 5,6,7,8-Tetrahydrofolate + 0.000223 Thiamine diphosphate + 0.253687 L-Threonine + 0.056843 L-Tryptophan + 0.137896 L-Tyrosine + 0.1 Undecaprenyl-diphospho-N-acetylmuramoyl-(N-acetylglucosamine)-L-ala-D-glu-meso-2,6-diaminopimeloyl-D-ala-D-ala + 0.144104 UTP + 0.423162 L-Valine + 0.000341 Zinc => 53.95 ADP + 53.95 H+ + 53.9457 Phosphate + 0.773903 Diphosphate